phospholipid biosynthesis CL(15:0cyclo/19:0cycv8c/16:0/19:0cycv8c) (PW001190)

Organism: Escherichia coli K-12 MG1655
Source: ECMDB

Proteins:
1-acyl-sn-glycerol-3-phosphate acyltransferase (plsC, b3018, P26647); Acyl carrier protein (acpP, b1094, P0A6A8); CDP-diacylglycerol--glycerol-3-phosphate 3-phosphatidyltransferase (pgsA, b1912, P0ABF8); CDP-diacylglycerol--serine O-phosphatidyltransferase (pssA, b2585, P23830); Cardiolipin synthase C (clsC, b1046, P75919); Glycerol-3-phosphate acyltransferase (plsB, b4041, P0A7A7); Glycerol-3-phosphate dehydrogenase [NAD(P)+] (gpsA, b3608, P0A6S7); Phosphatidate cytidylyltransferase (cdsA, b0175, P0ABG1); Phosphatidylglycerophosphatase A (pgpA, b0418, P18200); Phosphatidylglycerophosphatase B (pgpB, b1278, P0A924)

Metabolites:
CDP-DG(19:1(9Z)/18:1(9Z)); CL(15:0cyclo/19:0cycv8c/16:0/19:0cycv8c); Carbon dioxide; Coenzyme A; Cytidine monophosphate; Cytidine triphosphate; DG(19:1(9Z)/18:1(9Z)/0:0); Dihydroxyacetone phosphate; Ethanolamine; Glycerol 3-phosphate; Hydrogen ion; L-Serine; LPA(18:1(9Z)/0:0); NADP; NADPH; Octadecenoyl-CoA (N-C18:1CoA); PE(19:iso/19:iso); PG(15:0/16:1); PGP(16:0/16:0); PGP(18:1(9Z)/18:1(9Z)); PS(19:iso/18:1(9Z)); PS(19:iso/19:iso); Phosphate; Pyrophosphate; Stearoyl-CoA; Water

Reactions of these enzymes among the pathway's metabolites:
1. Dihydroxyacetone phosphate + Hydrogen Ion + NADPH => NADP + Glycerol 3-phosphate; enzyme: Glycerol-3-phosphate dehydrogenase [NAD(P)+] (gpsA)
2. DG(19:1(9Z)/18:1(9Z)/0:0) + Hydrogen Ion + Cytidine triphosphate => Pyrophosphate + CDP-DG(19:1(9Z)/18:1(9Z)); enzyme: Phosphatidate cytidylyltransferase (cdsA)
3. CDP-DG(19:1(9Z)/18:1(9Z)) + Glycerol 3-phosphate => Hydrogen Ion + Cytidine monophosphate + PGP(18:1(9Z)/18:1(9Z)); enzyme: CDP-diacylglycerol--glycerol-3-phosphate 3-phosphatidyltransferase (pgsA)
4. CDP-DG(19:1(9Z)/18:1(9Z)) + Glycerol 3-phosphate => PGP(16:0/16:0) + Cytidine monophosphate + Hydrogen Ion; enzyme: CDP-diacylglycerol--glycerol-3-phosphate 3-phosphatidyltransferase (pgsA)
5. PGP(16:0/16:0) + Water => PG(15:0/16:1) + Phosphate; enzyme: Phosphatidylglycerophosphatase A (pgpA), Phosphatidylglycerophosphatase B (pgpB)